One subsystem of 717960.3 (emmamglass/Bacterial_Pathogens_GENRE_Database), a genome-scale metabolic model of Faecalitalea cylindroides T2-87: 5 reactions and 5 genes.
The model file names no subsystems; reactions are grouped by the subsystem or pathway that their identifiers have in BiGG, VMH, KEGG or MetaCyc, so a group may be only a fragment of its pathway.
Gene identifiers with a prefix, such as euc:EC1_20090, appear to be sequence matches in KEGG and can belong to other species.

1. L-Aspartate 1-Carboxy-Lyase (Beta-Alanine-Forming), EC 4.1.1.11, 4.1.1.15
   L-Aspartate + H+ => beta-Alanine + CO2  (cytosol)
   Genes: euc:EC1_20090

2. Pantoate:Beta-Alanine Ligase (Amp-Forming), EC 6.3.2.1
   beta-Alanine + Pantoate + ATP => PAN + PPi + AMP + 2 H+  (cytosol)
   Genes: euc:EC1_20080

3. 3-aminopropanal:NAD+ oxidoreductase, EC 1.2.1.-, 1.2.1.19, 1.2.1.3
   3-Aminopropanal + H2O + NAD <=> NADH + 2 H+ + beta-Alanine  (cytosol)
   Genes: euc:EC1_04020

4. 3-Hydroxypropionyl-CoA hydro-lyase, EC 4.2.1.116, 4.2.1.17
   3-Hydroxypropanoyl-CoA <=> Acrylyl-CoA + H2O  (cytosol)
   Genes: dex:HWD60_13890

5. Propanoyl-Coa:(Acceptor) 2,3-Oxidoreductase, EC 1.3.99.3
   Acrylyl-CoA + FADH2 => FAD + Propionyl-CoA  (cytosol)
   Genes: psyt:DSAG12_01122

Genes: euc:EC1_20080, euc:EC1_20090, dex:HWD60_13890, euc:EC1_04020, psyt:DSAG12_01122

Subsystem: beta-Alanine metabolism